One subsystem of SRR9205879.asm1 (Gibbons-Lab/2021_microbiome_course_data), a genome-scale metabolic model of an organism or community that the file does not name: 5 reactions and 5 genes.
The model file names no subsystems; reactions are grouped by the subsystem or pathway that their identifiers have in BiGG, VMH, KEGG or MetaCyc, so a group may be only a fragment of its pathway.

reaction | equation | compartment | EC | gene rule | PMID
Acetyl-CoA synthase (propionate) | ATP + CoA + Propionate (n-C3:0) => AMP + Propanoyl-CoA + Diphosphate | cytosol | 6.2.1.17 | k141_38_46 or k141_49_383 | -
PACPT_1 | CoA + Propionyladenylate <=> AMP + Propanoyl-CoA | cytosol | - | k141_38_46 or k141_49_383 | -
Propionyl-CoA carboxylase | ATP + Bicarbonate + Propanoyl-CoA => ADP + H+ + (S)-Methylmalonyl-CoA + Phosphate | cytosol | 6.4.1.3 | k141_12_59 or k141_55_365 or (k141_14_24 and k141_55_365) | -
APAT_1 | ATP + Propionate (n-C3:0) <=> Propionyladenylate + Diphosphate | cytosol | - | k141_38_46 or k141_49_383 | -
(S)-Methylmalonate semialdehyde:NAD+ oxidoreductase (CoA-propanoylating) | CoA + (S)-Methylmalonate semialdehyde + NAD+ => CO2 + NADH + Propanoyl-CoA | cytosol | 1.2.1.27 | - | -

Subsystem: Propanoate metabolism